Pathway: Biosynthesis of secondary metabolites - Vibrio chagasii YSX05
KEGG pathway vcg01110
Organism: Vibrio chagasii YSX05
Projected from a reference pathway through KEGG orthologs, so not all of it need apply to this organism.
Only part of this genome's gene assignments is listed here.
Class: Pathway map

Histidine biosynthesis, PRPP => histidine (module M00026, complete in this genome)
Step 1: 5-Phospho-alpha-D-ribose 1-diphosphate <=> 1-(5-Phospho-D-ribosyl)-ATP. Reaction R01071.
Step 2: 1-(5-Phospho-D-ribosyl)-ATP <=> Phosphoribosyl-AMP. Reaction R04035.
Step 3: Phosphoribosyl-AMP <=> 5-(5-Phospho-D-ribosylaminoformimino)-1-(5-phosphoribosyl)-imidazole-4-carboxamide. Reaction R04037.
Step 4: 5-(5-Phospho-D-ribosylaminoformimino)-1-(5-phosphoribosyl)-imidazole-4-carboxamide <=> N-(5'-Phospho-D-1'-ribulosylformimino)-5-amino-1-(5''-phospho-D-ribosyl)-4-imidazolecarboxamide. Reaction R04640.
Step 5: N-(5'-Phospho-D-1'-ribulosylformimino)-5-amino-1-(5''-phospho-D-ribosyl)-4-imidazolecarboxamide <=> D-erythro-1-(Imidazol-4-yl)glycerol 3-phosphate. Reaction R04558.
Step 6: D-erythro-1-(Imidazol-4-yl)glycerol 3-phosphate <=> 3-(Imidazol-4-yl)-2-oxopropyl phosphate. D-erythro-1-(Imidazol-4-yl)glycerol 3-phosphate <=> 3-(Imidazol-4-yl)-2-oxopropyl phosphate + H2O (R03457, EC 4.2.1.19). Catalysed by imidazoleglycerol-phosphate dehydratase / histidinol-phosphatase: hisB (L0991_08085).
Step 7: 3-(Imidazol-4-yl)-2-oxopropyl phosphate <=> L-Histidinol phosphate. L-Histidinol phosphate + 2-Oxoglutarate <=> 3-(Imidazol-4-yl)-2-oxopropyl phosphate + L-Glutamate (R03243, EC 2.6.1.9). Catalysed by histidinol-phosphate aminotransferase: hisC (L0991_08090).
Step 8: L-Histidinol phosphate <=> L-Histidinol. L-Histidinol phosphate + H2O <=> L-Histidinol + Orthophosphate (R03013, EC 3.1.3.15). Catalysed by imidazoleglycerol-phosphate dehydratase / histidinol-phosphatase: hisB.
Step 9: L-Histidinol <=> L-Histidinal. L-Histidinol + NAD+ <=> L-Histidinal + NADH + H+ (R03012, EC 1.1.1.23). Catalysed by histidinol dehydrogenase: hisD (L0991_08095).
Step 10: L-Histidinal <=> L-Histidine. L-Histidinal + H2O + NAD+ <=> L-Histidine + NADH + H+ (R01163, EC 1.1.1.23). Catalysed by histidinol dehydrogenase: hisD.

Heme biosynthesis, plants and bacteria, glutamate => heme (module M00121, partly present)
Step 1: L-Glutamate <=> L-Glutamyl-tRNA(Glu). tRNA(Glu) + L-Glutamate + ATP <=> L-Glutamyl-tRNA(Glu) + Diphosphate + AMP (R05578, EC 6.1.1.17). Catalysed by glutamyl-tRNA synthetase: gltX (L0991_09660).
Step 2: L-Glutamyl-tRNA(Glu) <=> (S)-4-Amino-5-oxopentanoate. L-Glutamyl-tRNA(Glu) + NADPH + H+ <=> (S)-4-Amino-5-oxopentanoate + tRNA(Glu) + NADP+ (R04109, EC 1.2.1.70). Catalysed by glutamyl-tRNA reductase: hemA (L0991_09780).
Step 3: (S)-4-Amino-5-oxopentanoate <=> 5-Aminolevulinate. Reaction R02272.
Step 4: 5-Aminolevulinate <=> Porphobilinogen. 2 5-Aminolevulinate <=> Porphobilinogen + 2 H2O (R00036, EC 4.2.1.24). Catalysed by porphobilinogen synthase: hemB (L0991_12930).
Step 5: Porphobilinogen <=> Hydroxymethylbilane. 4 Porphobilinogen + H2O <=> Hydroxymethylbilane + 4 Ammonia (R00084, EC 2.5.1.61). Catalysed by hydroxymethylbilane synthase: hemC (L0991_13875).
Step 6: Hydroxymethylbilane <=> Uroporphyrinogen III. Reaction R03165.
Step 7: Uroporphyrinogen III <=> Coproporphyrinogen III. Uroporphyrinogen III <=> Coproporphyrinogen III + 4 CO2 (R03197, EC 4.1.1.37). Catalysed by uroporphyrinogen decarboxylase: hemE (L0991_23210).
Step 8: Coproporphyrinogen III <=> Protoporphyrinogen IX. Coproporphyrinogen III + Oxygen <=> Protoporphyrinogen IX + 2 CO2 + 2 H2O (R03220, EC 1.3.3.3). Catalysed by coproporphyrinogen III oxidase: hemF (L0991_13570). Alternatively: Coproporphyrinogen III + 2 S-Adenosyl-L-methionine <=> Protoporphyrinogen IX + 2 CO2 + 2 L-Methionine + 2 5'-Deoxyadenosine (R06895, EC 1.3.98.3). Catalysed by oxygen-independent coproporphyrinogen III oxidase: hemN (L0991_12885).
Step 9: Protoporphyrinogen IX => Protoporphyrin. Reaction R03222 or R09489 or R12605.
Step 10: Protoporphyrin <=> Heme. Reaction R00310.

Threonine biosynthesis, aspartate => homoserine => threonine (module M00018, partly present)
Step 1: L-Aspartate <=> 4-Phospho-L-aspartate. ATP + L-Aspartate <=> ADP + 4-Phospho-L-aspartate (R00480, EC 2.7.2.4). Catalysed by aspartate kinase: lysC (L0991_11815); bifunctional aspartokinase / homoserine dehydrogenase 1: thrA (L0991_11005).
Step 2: 4-Phospho-L-aspartate <=> L-Aspartate 4-semialdehyde. Reaction R02291.
Step 3: L-Aspartate 4-semialdehyde <=> L-Homoserine. L-Homoserine + NAD+ <=> L-Aspartate 4-semialdehyde + NADH + H+ (R01773, EC 1.1.1.3). Catalysed by bifunctional aspartokinase / homoserine dehydrogenase 1: thrA. Alternatively: L-Homoserine + NADP+ <=> L-Aspartate 4-semialdehyde + NADPH + H+ (R01775, EC 1.1.1.3). Catalysed by bifunctional aspartokinase / homoserine dehydrogenase 1: thrA.
Step 4: L-Homoserine <=> O-Phospho-L-homoserine. ATP + L-Homoserine <=> ADP + O-Phospho-L-homoserine (R01771, EC 2.7.1.39). Catalysed by homoserine kinase: thrB (L0991_11000).
Step 5: O-Phospho-L-homoserine <=> L-Threonine. Reaction R01466.

Further reactions
- 3-Oxo-OPC8-CoA <=> OPC6-CoA. OPC6-CoA + Acetyl-CoA <=> CoA + 3-Oxo-OPC8-CoA (R07891, EC 2.3.1.16). Catalysed by acetyl-CoA acyltransferase: fadI (L0991_09190), fadA (L0991_13225).
- 3-Oxo-OPC6-CoA <=> OPC4-CoA. OPC4-CoA + Acetyl-CoA <=> CoA + 3-Oxo-OPC6-CoA (R07895, EC 2.3.1.16). Catalysed by acetyl-CoA acyltransferase: fadI, fadA.
- 3-Oxo-OPC4-CoA <=> (+)-7-Isojasmonic acid CoA. (+)-7-Isojasmonic acid CoA + Acetyl-CoA <=> CoA + 3-Oxo-OPC4-CoA (R07899, EC 2.3.1.16). Catalysed by acetyl-CoA acyltransferase: fadI, fadA.
- Acetyl-CoA <=> Acetoacetyl-CoA. 2 Acetyl-CoA <=> CoA + Acetoacetyl-CoA (R00238, EC 2.3.1.16). Catalysed by acetyl-CoA acyltransferase: fadI, fadA.
- Pyruvate <=> (S)-2-Acetolactate. (S)-2-Acetolactate + CO2 <=> 2 Pyruvate (R00226, EC 2.2.1.6). Catalysed by acetolactate synthase I/III small subunit: ilvN (L0991_11460).
- 2-Oxobutanoate <=> (S)-2-Aceto-2-hydroxybutanoate. Pyruvate + 2-Oxobutanoate <=> (S)-2-Aceto-2-hydroxybutanoate + CO2 (R08648, EC 2.2.1.6). Catalysed by acetolactate synthase I/III small subunit: ilvN.
- Hydrogen peroxide <=> Oxygen. 2 Hydrogen peroxide <=> Oxygen + 2 H2O (R00009, EC 1.11.1.6). Catalysed by catalase: L0991_18010.
- Glycine <=> Ammonia. Glycine + Tetrahydrofolate + NAD+ <=> 5,10-Methylenetetrahydrofolate + Ammonia + CO2 + NADH + H+ (R01221, EC 1.4.1.27). Catalysed by glycine cleavage system T protein (aminomethyltransferase): gcvT (L0991_15140).
- GTP <=> 2,5-Diamino-6-(5-phospho-D-ribosylamino)pyrimidin-4(3H)-one. GTP + 4 H2O <=> Formate + 2,5-Diamino-6-(5-phospho-D-ribosylamino)pyrimidin-4(3H)-one + 2 Orthophosphate (R00425, EC 3.5.4.25). Catalysed by 3,4-dihydroxy 2-butanone 4-phosphate synthase / GTP cyclohydrolase II: ribB (L0991_01200).
- D-Ribulose 5-phosphate <=> L-3,4-Dihydroxybutan-2-one 4-phosphate. D-Ribulose 5-phosphate <=> L-3,4-Dihydroxybutan-2-one 4-phosphate + Formate (R07281, EC 4.1.99.12). Catalysed by 3,4-dihydroxy 2-butanone 4-phosphate synthase / GTP cyclohydrolase II: ribB.
- 2-Polyprenyl-6-hydroxyphenol <=> 2-Polyprenyl-6-methoxyphenol. 2-Polyprenyl-6-hydroxyphenol + S-Adenosyl-L-methionine <=> 2-Polyprenyl-6-methoxyphenol + S-Adenosyl-L-homocysteine (R08769, EC 2.1.1.222). Catalysed by 2-polyprenyl-6-hydroxyphenyl methylase / 3-demethylubiquinone-9 3-methyltransferase: ubiG (L0991_03985).
- 3-Demethylubiquinol <=> Ubiquinol. S-Adenosyl-L-methionine + 3-Demethylubiquinol <=> S-Adenosyl-L-homocysteine + Ubiquinol (R12657, EC 2.1.1.64). Catalysed by 2-polyprenyl-6-hydroxyphenyl methylase / 3-demethylubiquinone-9 3-methyltransferase: ubiG.
- 2-C-Methyl-D-erythritol 2,4-cyclodiphosphate <=> 1-Hydroxy-2-methyl-2-butenyl 4-diphosphate. 2-C-Methyl-D-erythritol 2,4-cyclodiphosphate + 2 Reduced ferredoxin <=> 1-Hydroxy-2-methyl-2-butenyl 4-diphosphate + H2O + 2 Oxidized ferredoxin (R08689, EC 1.17.7.1). Catalysed by (E)-4-hydroxy-3-methylbut-2-enyl-diphosphate synthase: ispG (L0991_10440).
- 2-C-Methyl-D-erythritol 2,4-cyclodiphosphate <=> 1-Hydroxy-2-methyl-2-butenyl 4-diphosphate. 1-Hydroxy-2-methyl-2-butenyl 4-diphosphate + H2O + Oxidized flavodoxin <=> 2-C-Methyl-D-erythritol 2,4-cyclodiphosphate + Reduced flavodoxin (R10859, EC 1.17.7.3). Catalysed by (E)-4-hydroxy-3-methylbut-2-enyl-diphosphate synthase: ispG.
- (2S,4S)-4-Hydroxy-2,3,4,5-tetrahydrodipicolinate <=> 2,3,4,5-Tetrahydrodipicolinate. 2,3,4,5-Tetrahydrodipicolinate + NAD+ + H2O <=> (2S,4S)-4-Hydroxy-2,3,4,5-tetrahydrodipicolinate + NADH + H+ (R04198, EC 1.17.1.8). Catalysed by 4-hydroxy-tetrahydrodipicolinate reductase: dapB (L0991_11115).
- (2S,4S)-4-Hydroxy-2,3,4,5-tetrahydrodipicolinate <=> 2,3,4,5-Tetrahydrodipicolinate. 2,3,4,5-Tetrahydrodipicolinate + NADP+ + H2O <=> (2S,4S)-4-Hydroxy-2,3,4,5-tetrahydrodipicolinate + NADPH + H+ (R04199, EC 1.17.1.8). Catalysed by 4-hydroxy-tetrahydrodipicolinate reductase: dapB.
- LL-2,6-Diaminoheptanedioate <=> meso-2,6-Diaminoheptanedioate (R02735, EC 5.1.1.7). Catalysed by diaminopimelate epimerase: dapF (L0991_13900).
- Phosphoenolpyruvate + D-Erythrose 4-phosphate <=> 2-Dehydro-3-deoxy-D-arabino-heptonate 7-phosphate. Phosphoenolpyruvate + D-Erythrose 4-phosphate + H2O <=> 2-Dehydro-3-deoxy-D-arabino-heptonate 7-phosphate + Orthophosphate (R01826, EC 2.5.1.54). Catalysed by 3-deoxy-7-phosphoheptulonate synthase: L0991_10750.
- 2-Dehydro-3-deoxy-D-arabino-heptonate 7-phosphate <=> 3-Dehydroquinate. 2-Dehydro-3-deoxy-D-arabino-heptonate 7-phosphate <=> 3-Dehydroquinate + Orthophosphate (R03083, EC 4.2.3.4). Catalysed by 3-dehydroquinate synthase: aroB (L0991_22780).
- Acetyl-CoA + Oxaloacetate <=> Citrate. Citrate + CoA <=> Acetyl-CoA + H2O + Oxaloacetate (R00351, EC 2.3.3.5). Catalysed by 2-methylcitrate synthase: prpC (L0991_04905).
- Citrate <=> cis-Aconitate. Citrate <=> cis-Aconitate + H2O (R01325, EC 4.2.1.3). Catalysed by aconitate hydratase 2 / 2-methylisocitrate dehydratase: acnB (L0991_00570).
- cis-Aconitate <=> Isocitrate. Isocitrate <=> cis-Aconitate + H2O (R01900, EC 4.2.1.3). Catalysed by aconitate hydratase 2 / 2-methylisocitrate dehydratase: acnB.
- D-Glucose 1-phosphate <=> ADP-glucose. ATP + D-Glucose 1-phosphate <=> Diphosphate + ADP-glucose (R00948, EC 2.7.7.27). Catalysed by glucose-1-phosphate adenylyltransferase: glgC (L0991_03085).
- L-Serine <=> O-Acetyl-L-serine. L-Serine + Acetyl-CoA <=> O-Acetyl-L-serine + CoA (R00586, EC 2.3.1.30). Catalysed by serine O-acetyltransferase: cysE (L0991_12480).
- L-Glutamine <=> Carbamoyl phosphate. 2 ATP + L-Glutamine + HCO3- + H2O <=> 2 ADP + Orthophosphate + L-Glutamate + Carbamoyl phosphate (R00575, EC 6.3.5.5). Catalysed by carbamoyl-phosphate synthase large subunit: carB (L0991_11105); carbamoyl-phosphate synthase small subunit: carA (L0991_11110).
- (R)-Pantoate + beta-Alanine <=> Pantothenate. ATP + (R)-Pantoate + beta-Alanine <=> AMP + Diphosphate + Pantothenate (R02473, EC 6.3.2.1). Catalysed by pantoate--beta-alanine ligase: panC (L0991_00520).
- Chorismate <=> Prephenate (R01715, EC 5.4.99.5). Catalysed by chorismate mutase / prephenate dehydrogenase: tyrA (L0991_10745).
- Phenylpyruvate <=> L-Phenylalanine. L-Phenylalanine + 2-Oxoglutarate <=> Phenylpyruvate + L-Glutamate (R00694, EC 2.6.1.9). Catalysed by histidinol-phosphate aminotransferase: hisC.
- L-Glutamate + L-Cysteine => gamma-L-Glutamyl-L-cysteine. ATP + L-Glutamate + L-Cysteine <=> ADP + Orthophosphate + gamma-L-Glutamyl-L-cysteine (R00894, EC 6.3.2.2). Catalysed by glutamate---cysteine ligase: gshA (L0991_00375).
- trans,trans-Farnesyl diphosphate <=> all-trans-Octaprenyl diphosphate. trans,trans-Farnesyl diphosphate + 5 Isopentenyl diphosphate <=> all-trans-Octaprenyl diphosphate + 5 Diphosphate (R09248, EC 2.5.1.90). Catalysed by octaprenyl-diphosphate synthase: ispB (L0991_11600).
- Acetyl-CoA <=> Malonyl-CoA. ATP + Acetyl-CoA + HCO3- <=> ADP + Orthophosphate + Malonyl-CoA (R00742, EC 6.4.1.2). Catalysed by acetyl-CoA carboxylase, biotin carboxylase subunit: accC (L0991_23145); acetyl-CoA carboxylase carboxyl transferase subunit beta: accD (L0991_02250).
- Acetate <=> Acetyl-CoA. ATP + Acetate + CoA <=> AMP + Diphosphate + Acetyl-CoA (R00235, EC 6.2.1.1). Catalysed by acetyl-CoA synthetase: acs (L0991_23130).
- Propanoyl-CoA + Acetyl-CoA <=> 2-Methylacetoacetyl-CoA. Propanoyl-CoA + Acetyl-CoA <=> CoA + 2-Methylacetoacetyl-CoA (R00927, EC 2.3.1.16). Catalysed by acetyl-CoA acyltransferase: fadI, fadA.
- Oxaloacetate <=> Phosphoenolpyruvate. ATP + Oxaloacetate <=> ADP + Phosphoenolpyruvate + CO2 (R00341, EC 4.1.1.49). Catalysed by phosphoenolpyruvate carboxykinase (ATP): pckA (L0991_12820).
- Pyruvate <=> Phosphoenolpyruvate. ATP + Pyruvate <=> ADP + Phosphoenolpyruvate (R00200, EC 2.7.1.40). Catalysed by pyruvate kinase: pyk (L0991_02860), pykF (L0991_11445).
- Pyruvate <=> Acetyl-CoA. Pyruvate + CoA + NAD+ <=> Acetyl-CoA + CO2 + NADH + H+ (R00209, EC 1.2.1.104). Catalysed by pyruvate dehydrogenase E1 component: aceE (L0991_00475).
- L-Tyrosine <=> 3-(4-Hydroxyphenyl)pyruvate. L-Tyrosine + 2-Oxoglutarate <=> 3-(4-Hydroxyphenyl)pyruvate + L-Glutamate (R00734, EC 2.6.1.9). Catalysed by histidinol-phosphate aminotransferase: hisC.
- 2-Oxoglutarate <=> Succinyl-CoA. 2-Oxoglutarate + CoA + NAD+ <=> Succinyl-CoA + CO2 + NADH + H+ (R08549, EC 1.2.1.105). Catalysed by 2-oxoglutarate dehydrogenase E1 component: sucA (L0991_02025); 2-oxoglutarate dehydrogenase E2 component (dihydrolipoamide succinyltransferase): odhB (L0991_02030).
- L-Glutamate <=> 2-Oxoglutarate. 2 L-Glutamate + NADP+ <=> L-Glutamine + 2-Oxoglutarate + NADPH + H+ (R00114, EC 1.4.1.13). Catalysed by glutamate synthase (NADPH) large chain: gltB (L0991_11055).
- L-Glutamate <=> L-Glutamyl 5-phosphate. ATP + L-Glutamate <=> ADP + L-Glutamyl 5-phosphate (R00239, EC 2.7.2.11). Catalysed by glutamate 5-kinase: proB (L0991_01175).
- L-Glutamate <=> N-Acetyl-L-glutamate. Acetyl-CoA + L-Glutamate <=> CoA + N-Acetyl-L-glutamate (R00259, EC 2.3.1.1). Catalysed by amino-acid N-acetyltransferase: argA (L0991_10145).
- N-Acetyl-L-glutamate <=> N-Acetyl-L-glutamate 5-phosphate. ATP + N-Acetyl-L-glutamate <=> ADP + N-Acetyl-L-glutamate 5-phosphate (R02649, EC 2.7.2.8). Catalysed by acetylglutamate kinase: argB (L0991_22855).
- Uroporphyrinogen I <=> Coproporphyrinogen I. Uroporphyrinogen I <=> Coproporphyrinogen I + 4 CO2 (R04972, EC 4.1.1.37). Catalysed by uroporphyrinogen decarboxylase: hemE.
- Heme <=> Heme O. Heme + H2O + trans,trans-Farnesyl diphosphate <=> Heme O + Diphosphate (R07411, EC 2.5.1.141). Catalysed by heme o synthase: cyoE (L0991_08480).
- L-Serine <=> Pyruvate. L-Serine <=> Pyruvate + Ammonia (R00220, EC 4.3.1.19). Catalysed by threonine dehydratase: ilvA (L0991_13435).
- L-Serine <=> O-Phospho-L-serine. O-Phospho-L-serine + H2O <=> L-Serine + Orthophosphate (R00582, EC 3.1.3.3). Catalysed by phosphoserine phosphatase: serB (L0991_00905).
- O-Phospho-L-serine <=> 3-Phosphonooxypyruvate. O-Phospho-L-serine + 2-Oxoglutarate <=> 3-Phosphonooxypyruvate + L-Glutamate (R04173, EC 2.6.1.52). Catalysed by phosphoserine aminotransferase: serC (L0991_07415).
- Ammonia <=> L-Glutamine. L-Glutamine + H2O <=> L-Glutamate + Ammonia (R00256, EC 6.3.5.5). Catalysed by carbamoyl-phosphate synthase large subunit: carB; carbamoyl-phosphate synthase small subunit: carA.
- L-Proline <=> (S)-1-Pyrroline-5-carboxylate. L-Proline + Quinone <=> (S)-1-Pyrroline-5-carboxylate + Hydroquinone (R01253, EC 1.5.5.2). Catalysed by RHH-type transcriptional regulator, proline utilization regulon repressor / proline dehydrogenase / delta 1-pyrroline-5-carboxylate dehydrogenase: putA (L0991_19115).
- ATP + Glycerol <=> ADP + sn-Glycerol 3-phosphate (R00847, EC 2.7.1.30). Catalysed by glycerol kinase: glpK (L0991_18260).
- N-Acetyl-L-glutamate 5-semialdehyde <=> N-Acetyl-L-glutamate 5-phosphate. N-Acetyl-L-glutamate 5-semialdehyde + Orthophosphate + NADP+ <=> N-Acetyl-L-glutamate 5-phosphate + NADPH + H+ (R03443, EC 1.2.1.38). Catalysed by N-acetyl-gamma-glutamyl-phosphate reductase: argC (L0991_22860).
- sn-Glycerol 3-phosphate <=> 1-Acyl-sn-glycerol 3-phosphate. sn-Glycerol 3-phosphate + Acyl-CoA <=> 1-Acyl-sn-glycerol 3-phosphate + CoA (R00851, EC 2.3.1.15). Catalysed by glycerol-3-phosphate O-acyltransferase: plsB (L0991_14070).
- D-Fructose 6-phosphate <=> D-Fructose 1,6-bisphosphate. ATP + D-Fructose 6-phosphate <=> ADP + D-Fructose 1,6-bisphosphate (R00756, EC 2.7.1.11). Catalysed by 6-phosphofructokinase 1: pfkA (L0991_22990).
- D-Glyceraldehyde 3-phosphate <=> Glycerone phosphate (R01015, EC 5.3.1.1). Catalysed by triosephosphate isomerase (TIM): tpiA (L0991_22985).
- D-Glyceraldehyde 3-phosphate + D-Fructose 6-phosphate <=> D-Erythrose 4-phosphate + D-Xylulose 5-phosphate. D-Fructose 6-phosphate + D-Glyceraldehyde 3-phosphate <=> D-Erythrose 4-phosphate + D-Xylulose 5-phosphate (R01067, EC 2.2.1.1). Catalysed by transketolase: tkt (L0991_16605).
- D-Glyceraldehyde 3-phosphate + Sedoheptulose 7-phosphate <=> D-Xylulose 5-phosphate + D-Ribose 5-phosphate. Sedoheptulose 7-phosphate + D-Glyceraldehyde 3-phosphate <=> D-Ribose 5-phosphate + D-Xylulose 5-phosphate (R01641, EC 2.2.1.1). Catalysed by transketolase: tkt.
- D-Ribose 5-phosphate <=> D-Ribulose 5-phosphate (R01056, EC 5.3.1.6). Catalysed by ribose 5-phosphate isomerase A: rpiA (L0991_00055).
- D-Fructose 6-phosphate <=> D-Fructose 1,6-bisphosphate. D-Fructose 1,6-bisphosphate + H2O <=> D-Fructose 6-phosphate + Orthophosphate (R00762, EC 3.1.3.11). Catalysed by fructose-1,6-bisphosphatase II: glpX (L0991_22950).
- 2-Oxoadipate <=> Glutaryl-CoA. 2-Oxoadipate + CoA + NAD+ <=> Glutaryl-CoA + CO2 + NADH + H+ (R01933, EC 1.2.1.-). Catalysed by 2-oxoglutarate dehydrogenase E2 component (dihydrolipoamide succinyltransferase): odhB.
- L-Arginine <=> L-Citrulline. L-Arginine + H2O <=> L-Citrulline + Ammonia (R00552, EC 3.5.3.6). Catalysed by arginine deiminase: arcA (L0991_22145).
- Agmatine <=> Putrescine. Agmatine + H2O <=> Putrescine + Urea (R01157, EC 3.5.3.11). Catalysed by agmatinase: speB (L0991_04425).
- Prephenate <=> 3-(4-Hydroxyphenyl)pyruvate. Prephenate + NAD+ <=> 3-(4-Hydroxyphenyl)pyruvate + CO2 + NADH + H+ (R01728, EC 1.3.1.12). Catalysed by chorismate mutase / prephenate dehydrogenase: tyrA.
- D-Glucose 1-phosphate <=> alpha-D-Glucose 6-phosphate (R00959, EC 5.4.2.2). Catalysed by phosphoglucomutase: pgm (L0991_01985).
- 6-Phospho-D-gluconate <=> D-Ribulose 5-phosphate. 6-Phospho-D-gluconate + NADP+ <=> D-Ribulose 5-phosphate + CO2 + NADPH + H+ (R01528, EC 1.1.1.44). Catalysed by 6-phosphogluconate dehydrogenase: gnd (L0991_04730).
- 6-Phospho-D-gluconate <=> D-Ribulose 5-phosphate. 6-Phospho-D-gluconate + NAD+ <=> D-Ribulose 5-phosphate + CO2 + NADH + H+ (R10221, EC 1.1.1.343). Catalysed by 6-phosphogluconate dehydrogenase: gnd.
- D-Glucose 1-phosphate <=> D-Glucose 6-phosphate (R08639, EC 5.4.2.2). Catalysed by phosphoglucomutase: pgm.
- 1D-myo-Inositol 3-phosphate <=> myo-Inositol. 1D-myo-Inositol 3-phosphate + H2O <=> myo-Inositol + Orthophosphate (R01187, EC 3.1.3.25). Catalysed by myo-inositol-1(or 4)-monophosphatase: suhB (L0991_10510).
- Starch <=> D-Glucose 1-phosphate. Starch + Orthophosphate <=> Amylose + D-Glucose 1-phosphate (R02111, EC 2.4.1.1). Catalysed by 4-alpha-glucanotransferase: malQ (L0991_17845).
- Succinate <=> Succinyl-CoA. ATP + Succinate + CoA <=> ADP + Orthophosphate + Succinyl-CoA (R00405, EC 6.2.1.5). Catalysed by succinyl-CoA synthetase alpha subunit: sucD (L0991_02040); succinyl-CoA synthetase beta subunit: sucC (L0991_02035).
- Succinate <=> Fumarate. Quinone + Succinate <=> Hydroquinone + Fumarate (R02164, EC 1.3.5.1). Catalysed by succinate dehydrogenase flavoprotein subunit: frdA (L0991_12175); succinate dehydrogenase subunit C: frdC (L0991_12185); succinate dehydrogenase subunit D: frdD (L0991_12190).
- L-Threonine <=> Glycine. L-Threonine <=> Glycine + Acetaldehyde (R00751, EC 4.1.2.48). Catalysed by threonine aldolase: ltaE (L0991_15925).
- L-Threonine <=> 2-Oxobutanoate. L-Threonine <=> 2-Oxobutanoate + Ammonia (R00996, EC 4.3.1.19). Catalysed by threonine dehydratase: ilvA.
- Aminofructose 6-phosphate <=> Iminoerythrose 4-phosphate. Aminofructose 6-phosphate + D-Ribose 5-phosphate <=> Iminoerythrose 4-phosphate + Sedoheptulose 7-phosphate (R06590, EC 2.2.1.1). Catalysed by transketolase: tkt.
- IMP <=> 1-(5'-Phosphoribosyl)-5-formamido-4-imidazolecarboxamide. IMP + H2O <=> 1-(5'-Phosphoribosyl)-5-formamido-4-imidazolecarboxamide (R01127, EC 3.5.4.10). Catalysed by phosphoribosylaminoimidazolecarboxamide formyltransferase / IMP cyclohydrolase: purH (L0991_23170).
- Xanthosine 5'-phosphate <=> Xanthine. Xanthosine 5'-phosphate + Diphosphate <=> Xanthine + 5-Phospho-alpha-D-ribose 1-diphosphate (R02142, EC 2.4.2.8). Catalysed by hypoxanthine phosphoribosyltransferase: hpt (L0991_00495).
- Xanthosine 5'-phosphate <=> Xanthosine. Xanthosine 5'-phosphate + H2O <=> Xanthosine + Orthophosphate (R02719, EC 3.1.3.5). Catalysed by 5'/3'-nucleotidase: surE (L0991_00225).
- Xanthosine <=> Xanthine. Xanthosine + Orthophosphate <=> Xanthine + alpha-D-Ribose 1-phosphate (R02297, EC 2.4.2.1). Catalysed by purine-nucleoside phosphorylase: deoD (L0991_00895), deoD (L0991_17785).
- L-Asparagine <=> L-Aspartate. L-Asparagine + H2O <=> L-Aspartate + Ammonia (R00485, EC 3.5.1.1). Catalysed by L-asparaginase: ansA (L0991_02385).
- Sulfate <=> Adenylyl sulfate. ATP + Sulfate <=> Diphosphate + Adenylyl sulfate (R00529, EC 2.7.7.4). Catalysed by sulfate adenylyltransferase subunit 2: cysD (L0991_12275), cysD (L0991_22390).
- L-Asparagine <=> L-Aspartate. ATP + L-Aspartate + L-Glutamine + H2O <=> AMP + Diphosphate + L-Asparagine + L-Glutamate (R00578, EC 6.3.5.4). Catalysed by asparagine synthase (glutamine-hydrolysing): asnB (L0991_01920).
- Ethanol <=> Acetaldehyde. Ethanol + NAD+ <=> Acetaldehyde + NADH + H+ (R00754, EC 1.1.1.1). Catalysed by acetaldehyde dehydrogenase / alcohol dehydrogenase: adhE (L0991_02485).
- 5-Phosphoribosylamine <=> 5-Phospho-alpha-D-ribose 1-diphosphate. 5-Phosphoribosylamine + Diphosphate + L-Glutamate <=> L-Glutamine + 5-Phospho-alpha-D-ribose 1-diphosphate + H2O (R01072, EC 2.4.2.14). Catalysed by amidophosphoribosyltransferase: purF (L0991_02270).
- (S)-3-Hydroxybutanoyl-CoA <=> Acetoacetyl-CoA. (S)-3-Hydroxybutanoyl-CoA + NAD+ <=> Acetoacetyl-CoA + NADH + H+ (R01975, EC 1.1.1.35). Catalysed by 3-hydroxyacyl-CoA dehydrogenase / enoyl-CoA hydratase / 3-hydroxybutyryl-CoA epimerase: fadJ (L0991_09185); 3-hydroxyacyl-CoA dehydrogenase / enoyl-CoA hydratase / 3-hydroxybutyryl-CoA epimerase / enoyl-CoA isomerase: fadB (L0991_13220).
- (S)-3-Hydroxybutanoyl-CoA <=> Crotonoyl-CoA. (S)-3-Hydroxybutanoyl-CoA <=> Crotonoyl-CoA + H2O (R03026, EC 4.2.1.17). Catalysed by 3-hydroxyacyl-CoA dehydrogenase / enoyl-CoA hydratase / 3-hydroxybutyryl-CoA epimerase: fadJ; 3-hydroxyacyl-CoA dehydrogenase / enoyl-CoA hydratase / 3-hydroxybutyryl-CoA epimerase / enoyl-CoA isomerase: fadB.
- 5'-Phosphoribosyl-N-formylglycinamide <=> 2-(Formamido)-N1-(5'-phosphoribosyl)acetamidine. ATP + 5'-Phosphoribosyl-N-formylglycinamide + L-Glutamine + H2O <=> ADP + Orthophosphate + 2-(Formamido)-N1-(5'-phosphoribosyl)acetamidine + L-Glutamate (R04463, EC 6.3.5.3). Catalysed by phosphoribosylformylglycinamidine synthase: purL (L0991_10230).
- 2-(Formamido)-N1-(5'-phosphoribosyl)acetamidine <=> Aminoimidazole ribotide. ATP + 2-(Formamido)-N1-(5'-phosphoribosyl)acetamidine <=> ADP + Orthophosphate + Aminoimidazole ribotide (R04208, EC 6.3.3.1). Catalysed by phosphoribosylformylglycinamidine cyclo-ligase: purM (L0991_01640).
- 1-(5'-Phosphoribosyl)-5-amino-4-imidazolecarboxamide <=> 1-(5'-Phosphoribosyl)-5-formamido-4-imidazolecarboxamide. 10-Formyltetrahydrofolate + 1-(5'-Phosphoribosyl)-5-amino-4-imidazolecarboxamide <=> Tetrahydrofolate + 1-(5'-Phosphoribosyl)-5-formamido-4-imidazolecarboxamide (R04560, EC 2.1.2.3). Catalysed by phosphoribosylaminoimidazolecarboxamide formyltransferase / IMP cyclohydrolase: purH.
- (2S,3S)-3-Hydroxy-2-methylbutanoyl-CoA <=> 2-Methylacetoacetyl-CoA. (2S,3S)-3-Hydroxy-2-methylbutanoyl-CoA + NAD+ <=> 2-Methylacetoacetyl-CoA + NADH + H+ (R04203, EC 1.1.1.35). Catalysed by 3-hydroxyacyl-CoA dehydrogenase / enoyl-CoA hydratase / 3-hydroxybutyryl-CoA epimerase: fadJ; 3-hydroxyacyl-CoA dehydrogenase / enoyl-CoA hydratase / 3-hydroxybutyryl-CoA epimerase / enoyl-CoA isomerase: fadB.
- (2S,3S)-3-Hydroxy-2-methylbutanoyl-CoA <=> 2-Methylbut-2-enoyl-CoA. (2S,3S)-3-Hydroxy-2-methylbutanoyl-CoA <=> 2-Methylbut-2-enoyl-CoA + H2O (R04204, EC 4.2.1.17). Catalysed by 3-hydroxyacyl-CoA dehydrogenase / enoyl-CoA hydratase / 3-hydroxybutyryl-CoA epimerase: fadJ; 3-hydroxyacyl-CoA dehydrogenase / enoyl-CoA hydratase / 3-hydroxybutyryl-CoA epimerase / enoyl-CoA isomerase: fadB.
- 2-Octaprenyl-3-methyl-5-hydroxy-6-methoxy-1,4-benzoquinone <=> Ubiquinone-8. 2-Octaprenyl-3-methyl-5-hydroxy-6-methoxy-1,4-benzoquinone + S-Adenosyl-L-methionine <=> Ubiquinone-8 + S-Adenosyl-L-homocysteine (R05614, EC 2.1.1.64). Catalysed by 2-polyprenyl-6-hydroxyphenyl methylase / 3-demethylubiquinone-9 3-methyltransferase: ubiG.

Modules complete in this genome
- Histidine biosynthesis, PRPP => histidine (M00026)
